Path2Models BMID000000140876: Styrene degradation
Organism: Amycolatopsis mediterranei S699
5 reactions and 8 genes.
The model assigns no subsystems; reactions are grouped by the KEGG pathway of their KEGG reaction, so a group may be only a fragment of its pathway. Arrows are two-way because the pipeline did not curate directions.

1. Homogentisate:oxygen 1,2-oxidoreductase (decyclizing) (MNXR2959_i), EC 1.13.11.5
   H(+) + 4-maleylacetoacetate ⇌ homogentisate + dioxygen  (intracellular)
   Genes: RAM_RS00795 [RAM_00795]
   KEGG R02519

2. 4-fumarylacetoacetate fumarylhydrolase (MNXR2339_i), EC 3.7.1.2
   H2O + 4-fumarylacetoacetate(2-) ⇌ H(+) + acetoacetate + fumarate(2-)  (intracellular)
   Genes: fahA [RAM_15120]
   KEGG R01364

3. 2-phenylacetamide amidohydrolase (MNXR706_i), EC 3.5.1.4
   H(+) + H2O + 2-phenylacetamide ⇌ H(+) + NH4(+) + phenylacetate  (intracellular)
   Genes: RAM_RS02095 [RAM_02105] or RAM_RS06145 [RAM_06195] or RAM_RS29345 [RAM_29930] or RAM_RS37145 [RAM_37905]
   KEGG R02540

4. R05551 (MNXR55043_i), EC 3.5.1.4, 3.5.1.49
   H2O + acrylamide ⇌ acrylate + NH4(+)  (intracellular)
   Genes: RAM_RS02095 [RAM_02105] or RAM_RS06145 [RAM_06195] or RAM_RS29345 [RAM_29930] or RAM_RS37145 [RAM_37905]
   KEGG R05551

5. R05509 (MNXR16161_i), EC 2.8.3.12
   acetate + acryloyl-CoA(4-) ⇌ acrylate + acetyl-CoA(4-)  (intracellular)
   Genes: RAM_RS09375 [RAM_09425] or RAM_RS09380 [RAM_09430]
   KEGG R05509

Genes: RAM_RS00795, fahA, RAM_RS02095, RAM_RS06145, RAM_RS29345, RAM_RS37145, RAM_RS09375, RAM_RS09380